Dipeptidases in Saccharomyces cerevisiae S288C
Subsystem of Model Exported from COBRA Toolbox (hongzhonglu/yeast_GEM_multi_omics_analysis), a genome-scale metabolic model of Saccharomyces cerevisiae S288C. It holds 10 reactions and 2 genes.

1. Methionine aminopeptidase 2 (MAP 2) (MetAP 2) (EC 3.4.11.18) (Peptidase M)
   H2O + Met-Ala <=> L-methionine + L-alanine  (cytoplasm)
   Genes: MAP2 or MAP1
   Note: added after new annotation (PR #142)

2. dipeptidase
   H2O + Gly-Met => L-methionine + L-glycine  (cytoplasm)

3. dipeptidase
   H2O + Ala-Asp => L-aspartate + L-alanine  (cytoplasm)

4. L-alanyl-gamma-L-glutamate peptidase
   H2O + Ala-Glu => L-glutamate + L-alanine  (cytoplasm)

5. cytosol nonspecific dipeptidase
   H2O + Ala-Gln => L-glutamine + L-alanine  (cytoplasm)

6. Cytosol non-specific dipeptidase
   H2O + Ala-His => L-histidine + L-alanine  (cytoplasm)

7. Cytosol non-specific dipeptidase
   H2O + Ala-Thr => L-alanine + L-threonine  (cytoplasm)

8. Cytosol non-specific dipeptidase
   H2O + Gly-Asn => L-asparagine + L-glycine  (cytoplasm)

9. Cytosol non-specific dipeptidase
   H2O + Gly-Gln => L-glutamine + L-glycine  (cytoplasm)

10. cytosol nonspecific dipeptidase
   H2O + Gly-Glu => L-glutamate + L-glycine  (cytoplasm)